Pathway: Nitrotoluene degradation - Pseudomonas aeruginosa YL84
KEGG pathway paeg00633
Organism: Pseudomonas aeruginosa YL84 (Prokaryotes > Bacteria > other Gammaproteobacteria > Pseudomonas)
Genes are placed on KEGG's reference pathway by orthology. The organism may not use every step.
Class: Metabolism > Xenobiotics biodegradation and metabolism

[Reactions]
Trinitrotoluene => 4-Hydroxylamino-2,6-dinitrotoluene. Trinitrotoluene + 2 NADPH + 2 H+ <=> 4-Hydroxylamino-2,6-dinitrotoluene + 2 NADP+ + H2O (R08014, EC 1.-.-.-). Catalysed by N-ethylmaleimide reductase: AI22_23125, AI22_15365.
Trinitrotoluene => 4-Hydroxylamino-2,6-dinitrotoluene. Trinitrotoluene + 2 NADH + 2 H+ <=> 4-Hydroxylamino-2,6-dinitrotoluene + 2 NAD+ + H2O (R08017, EC 1.-.-.-). Catalysed by N-ethylmaleimide reductase: AI22_23125, AI22_15365.
Trinitrotoluene => 2-Hydroxylamino-4,6-dinitrotoluene. Trinitrotoluene + 2 NADH + 2 H+ <=> 2-Hydroxylamino-4,6-dinitrotoluene + 2 NAD+ + H2O (R08042, EC 1.-.-.-). Catalysed by N-ethylmaleimide reductase: AI22_23125, AI22_15365.
